Path2Models BMID000000141234: Lipopolysaccharide biosynthesis
Organism: Thermoanaerobacter tengcongensis (strain DSM 15242 / JCM 11007 / NBRC 100824 / MB4)
2 reactions and 1 gene.
The model assigns no subsystems; reactions are grouped by the KEGG pathway of their KEGG reaction, so a group may be only a fragment of its pathway. Arrows are two-way because the pipeline did not curate directions.

- sedoheptulose 7-phosphate(2-) <=> D-glycero-beta-D-manno-heptose 7-phosphate in the intracellular. D-glycero-beta-D-manno-heptose-7-phosphate aldose-ketose-isomerase (EC 5.3.1.28), encoded by TTE0762.
- sedoheptulose 7-phosphate(2-) <=> D-glycero-alpha-D-manno-heptose 7-phosphate in the intracellular. D-glycero-alpha-D-manno-heptose 7-phosphate aldose-ketose-isomerase (EC 5.3.1.28), encoded by TTE0762.